Phenylpropanoid biosynthesis in Secundilactobacillus silagei JCM 19001
Subsystem of Lactobacillus silagei JCM 19001 strain IWT126 (Tjmoutinho/Lactobacillus), a genome-scale metabolic model of Secundilactobacillus silagei JCM 19001. It holds 4 reactions and 1 gene.
The model file names no subsystems; reactions are grouped by the subsystem or pathway that their identifiers have in BiGG, VMH, KEGG or MetaCyc, so a group may be only a fragment of its pathway.

1. sinapoyl aldehyde:NAD oxidoreductase (rxn05142_c), EC 1.2.1.68
   H2O + NAD + Sinapaldehyde ⇌ NADH + 2 H+ + Sinapate  (cytosol)
   Genes: 1302250_._4_._peg_._507

2. sinapoyl aldehyde:NADP oxidoreductase (rxn05143_c), EC 1.2.1.68
   H2O + NADP + Sinapaldehyde ⇌ NADPH + 2 H+ + Sinapate  (cytosol)
   Genes: 1302250_._4_._peg_._507

3. Coniferyl aldehyde:NAD oxidoreductase (rxn03970_c), EC 1.2.1.68
   H2O + NAD + Ferulaldehyde ⇌ NADH + 2 H+ + Ferulate  (cytosol)
   Genes: 1302250_._4_._peg_._507

4. Coniferyl aldehyde:NADP oxidoreductase (rxn03971_c), EC 1.2.1.68
   H2O + NADP + Ferulaldehyde ⇌ NADPH + 2 H+ + Ferulate  (cytosol)
   Genes: 1302250_._4_._peg_._507